# De Novo Triacylglycerol Biosynthesis TG(20:4(5Z,8Z,11Z,14Z)/20:3(8Z,11Z,14Z)/20:4(8Z,11Z,14Z,17Z)) (SMP0035276, PW036178)

Organism: Homo sapiens
Category: Metabolite Pathway / Metabolic

## Summary
A triglyceride (TG, triacylglycerol, TAG, or triacylglyceride) is an ester derived from glycerol and three fatty acids. Triglycerides are the main constituents of body fat in humans and other animals, as well as vegetable fat. They are also present in the blood to enable the bidirectional transference of adipose fat and blood glucose from the liver, and are a major component of human skin oils. (Wikipedia) De novo biosynthesis of triglycerides is also known as the phosphatidic acid pathway, and it is mainly associated with the liver and adipose tissue. All membrane-localized enzymes are coloured dark green in the image. First, dihydroxyacetone phosphate (or glycerone phosphate) from glycolysis is used by the cytosolic enzyme glycerol-3-phosphate dehydrogenase [NAD(+)] to synthesize sn-glycerol 3-phosphate. Second, the mitochondrial outer membrane enzyme glycerol-3-phosphate acyltransferase esterifies an acyl-group to the sn-1 position of sn-glycerol 3-phosphate to form 1-acyl-sn-glycerol 3-phosphate (lysophosphatidic acid or LPA). The next three steps are localized to the endoplasmic reticulum membrane. The enzyme 1-acyl-sn-glycerol-3-phosphate acyltransferase converts LPA into phosphatidic acid (1,2-diacyl-sn-glycerol 3-phosphate) by esterifying an acyl-group to the sn-2 position of the glycerol backbone. Next, magnesium-dependent phosphatidate phosphatase catalyzes the conversion of phosphatidic acid into diacylglycerol. Last, the enzyme diacylglycerol O-acyltransferase synthesizes triacylglycerol from diacylglycerol and a fatty acyl-CoA.

## Reactions and transport
1. NADH + Dihydroxyacetone phosphate + Hydrogen Ion => NAD + Glycerol 3-phosphate; catalysed by Glycerol-3-phosphate dehydrogenase [NAD(+)], cytoplasmic (GPD1)
2. Arachidonyl-CoA + Glycerol 3-phosphate => Coenzyme A + LPA(20:4(5Z,8Z,11Z,14Z)/0:0); catalysed by Glycerol-3-phosphate acyltransferase 1, mitochondrial (GPAM)
3. LPA(20:4(5Z,8Z,11Z,14Z)/0:0) + Dihomo-gamma-Linolenoyl-CoA => Coenzyme A + PA(20:4(5Z,8Z,11Z,14Z)/20:3(8Z,11Z,14Z)); catalysed by 1-acyl-sn-glycerol-3-phosphate acyltransferase alpha (AGPAT1)
4. Water + PA(20:4(5Z,8Z,11Z,14Z)/20:3(8Z,11Z,14Z)) => DG(20:4(5Z,8Z,11Z,14Z)/20:3(8Z,11Z,14Z)/0:0) + Phosphate; catalysed by Phosphatidate phosphatase LPIN1 (LPIN1)
5. DG(20:4(5Z,8Z,11Z,14Z)/20:3(8Z,11Z,14Z)/0:0) + Eicosatetraenoyl-CoA => Coenzyme A + TG(20:4(5Z,8Z,11Z,14Z)/20:3(8Z,11Z,14Z)/20:4(8Z,11Z,14Z,17Z)); catalysed by Diacylglycerol O-acyltransferase 1 (DGAT1)

## Linked pathways
Glycolysis via Dihydroxyacetone phosphate

## Proteins
Glycerol-3-phosphate acyltransferase 1, mitochondrial (GPAM, Q9HCL2); Glycerol-3-phosphate dehydrogenase [NAD(+)], cytoplasmic (GPD1, P21695); 1-acyl-sn-glycerol-3-phosphate acyltransferase alpha (AGPAT1, Q99943); Diacylglycerol O-acyltransferase 1 (DGAT1, O75907); Phosphatidate phosphatase LPIN1 (LPIN1, Q14693)

## Metabolites
Arachidonyl-CoA; Coenzyme A; DG(20:4(5Z,8Z,11Z,14Z)/20:3(8Z,11Z,14Z)/0:0); Dihomo-gamma-Linolenoyl-CoA; Dihydroxyacetone phosphate; Eicosatetraenoyl-CoA; Glycerol 3-phosphate; Hydrogen Ion; LPA(20:4(5Z,8Z,11Z,14Z)/0:0); NAD; NADH; PA(20:4(5Z,8Z,11Z,14Z)/20:3(8Z,11Z,14Z)); Phosphate; TG(20:4(5Z,8Z,11Z,14Z)/20:3(8Z,11Z,14Z)/20:4(8Z,11Z,14Z,17Z)); Water

## References
PMID 18238778, PMID 21873652, PMID 16214399, PMID 8944226, PMID 24549054, PMID 7772607, PMID 14702039, PMID 17974005